Pentose and glucuronate interconversions in Agrobacterium radiobacter (strain K84 / ATCC BAA-868)
Subsystem of Path2Models BMID000000141141, a genome-scale metabolic model of Agrobacterium radiobacter (strain K84 / ATCC BAA-868). It holds 16 reactions and 47 genes.
The model assigns no subsystems; reactions are grouped by the KEGG pathway of their KEGG reaction, so a group may be only a fragment of its pathway. Arrows are two-way because the pipeline did not curate directions.

1. D-Ribulose-5-phosphate 3-epimerase (MNXR4653_i), EC 5.1.3.1
   D-xylulose 5-phosphate(2-) <=> D-ribulose 5-phosphate(2-)  (intracellular)
   Genes: Arad_2059 or Arad_2566 or Arad_9636 or MetaCyc_GHU8_5915_MONOMER or MetaCyc_GHU8_1586_MONOMER or MetaCyc_GHU8_1992_MONOMER

2. ATP:3-dehydro-L-gulonate 6-phosphotransferase (MNXR165_i), EC 2.7.1.53
   H(+) + 3-dehydro-L-gulonate 6-phosphate + ADP <=> ATP + 3-dehydro-L-gulonate  (intracellular)
   Genes: Arad_7469 or Arad_8607

3. ATP:D-xylulose 5-phosphotransferase (MNXR35620_i), EC 2.7.1.17
   H(+) + D-xylulose 5-phosphate(2-) + ADP <=> ATP + D-Xylulose  (intracellular)
   Genes: Arad_3939 or Arad_9879

4. Xylitol:NAD+ 2-oxidoreductase (D-xylulose-forming) (MNXR32599_i), EC 1.1.1.9
   H(+) + NADH(2-) + D-Xylulose <=> xylitol + NAD(+)  (intracellular)
   Genes: Arad_12135 or Arad_7087 or Arad_8677

5. Ribitol:NAD+ 2-oxidoreductase (MNXR35655_i), EC 1.1.1.56
   H(+) + NADH(2-) + D-Ribulose <=> D-ribitol + NAD(+)  (intracellular)
   Genes: Arad_12389 or Arad_9649

6. UDP-glucose:NAD+ 6-oxidoreductase (MNXR24865_i), EC 1.1.1.22
   H2O + UDP-D-glucose(2-) + 2 NAD(+) <=> 3 H(+) + 2 NADH(2-) + UDP-alpha-D-glucuronate(3-)  (intracellular)
   Genes: Arad_3519 or Arad_7616 or MetaCyc_GHU8_4340_MONOMER or MetaCyc_GHU8_2728_MONOMER or MetaCyc_GHU8_3714_MONOMER

7. D-Mannonate:NAD+ 5-oxidoreductase (MNXR3421_i), EC 1.1.1.57
   H(+) + NADH(2-) + D-fructuronate <=> D-mannonate + NAD(+)  (intracellular)
   Genes: Arad_8887

8. D-mannonate hydro-lyase (MNXR3617_i), EC 4.2.1.8
   H2O + 2-dehydro-3-deoxy-D-gluconate <=> D-mannonate  (intracellular)
   Genes: Arad_8485 or Arad_8885 or Arad_9703 or MetaCyc_GHU8_4965_MONOMER or MetaCyc_GHU8_5020_MONOMER or MetaCyc_GHU8_5324_MONOMER or MetaCyc_GHU8_5844_MONOMER or MetaCyc_GHU8_5968_MONOMER

9. D-Altronate:NAD+ 3-oxidoreductase (MNXR32450_i), EC 1.1.1.57, 1.1.1.58
   H(+) + NADH(2-) + D-Tagaturonate <=> D-altronate + NAD(+)  (intracellular)
   Genes: Arad_8417

10. D-altronate hydro-lyase (2-dehydro-3-deoxy-D-gluconate-forming) (MNXR686_i), EC 4.2.1.7
   H2O + 2-dehydro-3-deoxy-D-gluconate <=> D-altronate  (intracellular)
   Genes: Arad_8411 or Arad_9551 or MetaCyc_GHU8_4965_MONOMER or MetaCyc_GHU8_5844_MONOMER

11. 2-Dehydro-3-deoxy-D-gluconate:NAD+ 5-oxidoreductase (MNXR6834_i), EC 1.1.1.125, 1.1.1.127
   H(+) + NADH(2-) + 3-deoxy-D-glycero-hexo-2,5-diulosonate <=> 2-dehydro-3-deoxy-D-gluconate + NAD(+)  (intracellular)
   Genes: Arad_14213

12. D-xylose aldose-ketose-isomerase (MNXR32596_i), EC 5.3.1.5
   D-xylose <=> D-Xylulose  (intracellular)
   Genes: Arad_3938

13. ATP:L-xylulose 5-phosphotransferase (MNXR35658_i), EC 2.7.1.53
   H(+) + L-xylulose 5-phosphate(2-) + ADP <=> ATP + L-Xylulose  (intracellular)
   Genes: Arad_7469 or Arad_8607

14. UTP:alpha-D-glucose-1-phosphate uridylyltransferase (MNXR37123_i), EC 2.7.7.9
   H(+) + diphosphate(3-) + UDP-D-glucose(2-) <=> H(+) + UTP (3-) + alpha-D-glucose 1-phosphate(2-)  (intracellular)
   Genes: Arad_3829 or Arad_9577 or MetaCyc_GHU8_5865_MONOMER or MetaCyc_GHU8_2969_MONOMER

15. 2,5-dioxopentanoate:NADP+ 5-oxidoreductase (MNXR5727_i), EC 1.2.1.-, 1.2.1.26, 1.2.1.3
   H2O + NADP(+) + 2,5-dioxopentanoate <=> 2 H(+) + 2-oxoglutarate + NADPH  (intracellular)
   Genes: Arad_12216 or Arad_3352 or Arad_4484 or Arad_7022 or Arad_7039 or Arad_8238 or Arad_9168 or Arad_9724 or MetaCyc_GHU8_6353_MONOMER

16. L-ribulose-5-phosphate 4-epimerase (MNXR4588_i), EC 5.1.3.4
   D-xylulose 5-phosphate(2-) <=> L-ribulose 5-phosphate(2-)  (intracellular)

Genes: Arad_2059, Arad_2566, Arad_9636, MetaCyc_GHU8_5915_MONOMER, MetaCyc_GHU8_1586_MONOMER, MetaCyc_GHU8_1992_MONOMER, Arad_7469, Arad_8607, Arad_12389, Arad_9649, Arad_3939, Arad_9879, Arad_12135, Arad_7087, Arad_8677, Arad_3938, Arad_3829, Arad_9577, MetaCyc_GHU8_5865_MONOMER, MetaCyc_GHU8_2969_MONOMER, Arad_3519, Arad_7616, MetaCyc_GHU8_4340_MONOMER, MetaCyc_GHU8_2728_MONOMER, MetaCyc_GHU8_3714_MONOMER, Arad_8887, Arad_8485, Arad_8885, Arad_9703, MetaCyc_GHU8_4965_MONOMER, MetaCyc_GHU8_5020_MONOMER, MetaCyc_GHU8_5324_MONOMER, MetaCyc_GHU8_5844_MONOMER, MetaCyc_GHU8_5968_MONOMER, Arad_8411, Arad_9551, Arad_8417, Arad_14213, Arad_12216, Arad_3352, Arad_4484, Arad_7022, Arad_7039, Arad_8238, Arad_9168, Arad_9724, MetaCyc_GHU8_6353_MONOMER